Exchange and demand reactions in Enterococcus hirae
Subsystem of 1354.41 (emmamglass/Bacterial_Pathogens_GENRE_Database), a genome-scale metabolic model of Enterococcus hirae. It holds 39 reactions.

Boundary reactions, extracellular, both ways: Dethiobiotin; Fe2+; L-Histidine; Mg; Ca2+; Na+; Tetrathionate; TPP; Co3+; K+; Mn2+; Phosphate; O2; H+; methymenaquinol 7; L-Alanine; L-Arginine; L-Asparagine; L-Aspartate; L-Cysteine; L-Glutamine; L-Glutamate; Glycine; L-Isoleucine; L-Leucine; L-Lysine; L-Methionine; L-Phenylalanine; L-Proline; L-Serine; L-Threonine; L-Tryptophan; L-Tyrosine; L-Valine; D-Glucose; Co2+; Cl-; Sulfite.
Boundary reactions, cytosol, leaves the system: Biomass.